A KEGG organism pathway
Organism: Haloplanus aerogenes (Prokaryotes > Archaea > Methanobacteriota > Haloplanus)
Genes are placed on KEGG's reference pathway by orthology. The organism may not use every step.

[Reaction sequence 1]
(1) Pyruvate => (S)-2-Acetolactate. (S)-2-Acetolactate + CO2 <=> 2 Pyruvate (R00226, EC 2.2.1.6). Catalysed by acetolactate synthase I/II/III large subunit: DU502_01070, DU502_02690, DU502_08065, ilvB (DU502_10900), DU502_11715, DU502_12780; acetolactate synthase I/III small subunit: ilvN (DU502_10895).
(2) (S)-2-Acetolactate <=> 3-Hydroxy-3-methyl-2-oxobutanoic acid (R05071, EC 1.1.1.86). Catalysed by ketol-acid reductoisomerase: ilvC (DU502_10890).
(3) 3-Hydroxy-3-methyl-2-oxobutanoic acid => (R)-2,3-Dihydroxy-3-methylbutanoate. (R)-2,3-Dihydroxy-3-methylbutanoate + NADP+ <=> 3-Hydroxy-3-methyl-2-oxobutanoic acid + NADPH + H+ (R04440, EC 1.1.1.86). Catalysed by ketol-acid reductoisomerase: ilvC.
- Alternative to steps 2-3: (S)-2-Acetolactate => (R)-2,3-Dihydroxy-3-methylbutanoate. (R)-2,3-Dihydroxy-3-methylbutanoate + NADP+ <=> (S)-2-Acetolactate + NADPH + H+ (R04439, EC 1.1.1.86). Catalysed by ketol-acid reductoisomerase: ilvC.
(4) (R)-2,3-Dihydroxy-3-methylbutanoate => 3-Methyl-2-oxobutanoic acid. (R)-2,3-Dihydroxy-3-methylbutanoate <=> 3-Methyl-2-oxobutanoic acid + H2O (R04441, EC 4.2.1.9). Catalysed by dihydroxy-acid dehydratase: ilvD (DU502_15015).
(5) 3-Methyl-2-oxobutanoic acid <=> L-Valine. L-Valine + 2-Oxoglutarate <=> 3-Methyl-2-oxobutanoic acid + L-Glutamate (R01214, EC 2.6.1.42). Catalysed by branched-chain amino acid aminotransferase: DU502_02325, DU502_06775, DU502_15130.
(6) New starting compound: 2-Oxobutanoate => (S)-2-Aceto-2-hydroxybutanoate. Pyruvate + 2-Oxobutanoate <=> (S)-2-Aceto-2-hydroxybutanoate + CO2 (R08648, EC 2.2.1.6). Catalysed by acetolactate synthase I/II/III large subunit: DU502_01070, DU502_02690, DU502_08065, ilvB, DU502_11715, DU502_12780; acetolactate synthase I/III small subunit: ilvN.
(7) (S)-2-Aceto-2-hydroxybutanoate <=> (R)-3-Hydroxy-3-methyl-2-oxopentanoate (R05069, EC 1.1.1.86). Catalysed by ketol-acid reductoisomerase: ilvC.
(8) (R)-3-Hydroxy-3-methyl-2-oxopentanoate => (R)-2,3-Dihydroxy-3-methylpentanoate. (R)-2,3-Dihydroxy-3-methylpentanoate + NADP+ <=> (R)-3-Hydroxy-3-methyl-2-oxopentanoate + NADPH + H+ (R05068, EC 1.1.1.86). Catalysed by ketol-acid reductoisomerase: ilvC.
(9) (R)-2,3-Dihydroxy-3-methylpentanoate => (S)-3-Methyl-2-oxopentanoic acid. (R)-2,3-Dihydroxy-3-methylpentanoate <=> (S)-3-Methyl-2-oxopentanoic acid + H2O (R05070, EC 4.2.1.9). Catalysed by dihydroxy-acid dehydratase: ilvD.
(10) (S)-3-Methyl-2-oxopentanoic acid <=> L-Isoleucine. L-Isoleucine + 2-Oxoglutarate <=> (S)-3-Methyl-2-oxopentanoic acid + L-Glutamate (R02199, EC 2.6.1.42). Catalysed by branched-chain amino acid aminotransferase: DU502_02325, DU502_06775, DU502_15130.

[Reaction sequence 2]
(1) Oxaloacetate + Acetyl-CoA => Citrate. Citrate + CoA <=> Acetyl-CoA + H2O + Oxaloacetate (R00351, EC 2.3.3.1, 2.3.3.5). Catalysed by citrate synthase: DU502_04360.
(2) Citrate => Isocitrate. Citrate <=> cis-Aconitate + H2O (R01325, EC 4.2.1.3). Catalysed by aconitate hydratase: DU502_02615, DU502_02665. Then: Isocitrate <=> cis-Aconitate + H2O (R01900, EC 4.2.1.3). Catalysed by aconitate hydratase: DU502_02615, DU502_02665. Alternatively: Citrate <=> Isocitrate (R01324, EC 4.2.1.3). Catalysed by aconitate hydratase: DU502_02615, DU502_02665.
(3) Isocitrate => 2-Oxoglutarate. Isocitrate + NADP+ <=> Oxalosuccinate + NADPH + H+ (R01899, EC 1.1.1.42). Catalysed by isocitrate dehydrogenase: icd (DU502_16215). Then: Oxalosuccinate <=> 2-Oxoglutarate + CO2 (R00268, EC 1.1.1.42). Catalysed by isocitrate dehydrogenase: icd. Alternatively: Isocitrate + NADP+ <=> 2-Oxoglutarate + CO2 + NADPH + H+ (R00267, EC 1.1.1.42). Catalysed by isocitrate dehydrogenase: icd.

[Reaction sequence 3]
(1) L-Glutamate => LysW-L-glutamate. L-Glutamate + alpha-Aminoadipate carrier protein LysW + ATP <=> LysW-L-glutamate + ADP + Orthophosphate (R10929, EC 6.3.2.60). Catalysed by glutamate---[amino group carrier protein] ligase: lysX (DU502_01270).
(2) LysW-L-glutamate => LysW-L-glutamyl 5-phosphate. LysW-L-glutamate + ATP <=> LysW-L-glutamyl 5-phosphate + ADP (R10930, EC 2.7.2.19). Catalysed by [amino group carrier protein]-L-2-aminoadipate/L-glutamate 6-kinase: DU502_01260.
(3) LysW-L-glutamyl 5-phosphate => LysW-L-glutamate 5-semialdehyde. LysW-L-glutamyl 5-phosphate + NADPH + H+ <=> LysW-L-glutamate 5-semialdehyde + NADP+ + Orthophosphate (R10931, EC 1.2.1.106). Catalysed by [amino group carrier protein]-6-phospho-L-2-aminoadipate/5-phospho-L-glutamate reductase: DU502_01265.
(4) LysW-L-glutamate 5-semialdehyde => LysW-L-ornithine. LysW-L-glutamate 5-semialdehyde + L-Glutamate <=> LysW-L-ornithine + 2-Oxoglutarate (R10932, EC 2.6.1.-). Catalysed by [amino-group carrier protein]-gamma-(L-lysyl/L-ornithyl)-L-glutamate aminotransferase: DU502_01255.
(5) LysW-L-ornithine => L-Ornithine. LysW-L-ornithine + H2O <=> L-Ornithine + alpha-Aminoadipate carrier protein LysW (R10933, EC 3.5.1.132). Catalysed by [amino group carrier protein]-lysine/ornithine hydrolase: DU502_01250.

[Reaction sequence 4]
(1) 3-Methyl-2-oxobutanoic acid + Acetyl-CoA => alpha-Isopropylmalate. alpha-Isopropylmalate + CoA <=> Acetyl-CoA + 3-Methyl-2-oxobutanoic acid + H2O (R01213, EC 2.3.3.13). Catalysed by 2-isopropylmalate synthase: DU502_10905.
(2) alpha-Isopropylmalate => (2R,3S)-3-Isopropylmalate. alpha-Isopropylmalate <=> 2-Isopropylmaleate + H2O (R03968, EC 4.2.1.33). Catalysed by 3-isopropylmalate/(R)-2-methylmalate dehydratase large subunit: leuC (DU502_10880); 3-isopropylmalate/(R)-2-methylmalate dehydratase small subunit: leuD (DU502_10875). Then: (2R,3S)-3-Isopropylmalate <=> 2-Isopropylmaleate + H2O (R04001, EC 4.2.1.33). Catalysed by 3-isopropylmalate/(R)-2-methylmalate dehydratase large subunit: leuC; 3-isopropylmalate/(R)-2-methylmalate dehydratase small subunit: leuD.
(3) (2R,3S)-3-Isopropylmalate => 4-Methyl-2-oxopentanoate. (2R,3S)-3-Isopropylmalate + NAD+ <=> (2S)-2-Isopropyl-3-oxosuccinate + NADH + H+ (R04426, EC 1.1.1.85). Catalysed by 3-isopropylmalate dehydrogenase: DU502_10870. Then: 4-Methyl-2-oxopentanoate + CO2 <=> (2S)-2-Isopropyl-3-oxosuccinate (R01652). Non-enzymatic.

[Reaction sequence 5 (genes listed for only part of it)]
(1) L-2-Aminoadipate => LysW-gamma-L-alpha-aminoadipate. Reaction R09775. No gene is listed for this step.
(2) LysW-gamma-L-alpha-aminoadipate => LysW-gamma-L-alpha-aminoadipyl 6-phosphate. LysW-gamma-L-alpha-aminoadipate + ATP <=> LysW-gamma-L-alpha-aminoadipyl 6-phosphate + ADP (R09776, EC 2.7.2.17). Catalysed by [amino group carrier protein]-L-2-aminoadipate/L-glutamate 6-kinase: DU502_01260.
(3) LysW-gamma-L-alpha-aminoadipyl 6-phosphate => LysW-gamma-L-alpha-aminoadipate 6-semialdehyde. LysW-gamma-L-alpha-aminoadipyl 6-phosphate + NADPH + H+ <=> LysW-gamma-L-alpha-aminoadipate 6-semialdehyde + NADP+ + Orthophosphate (R09777, EC 1.2.1.103). Catalysed by [amino group carrier protein]-6-phospho-L-2-aminoadipate/5-phospho-L-glutamate reductase: DU502_01265.
(4) LysW-gamma-L-alpha-aminoadipate 6-semialdehyde => LysW-gamma-L-lysine. LysW-gamma-L-alpha-aminoadipate 6-semialdehyde + L-Glutamate <=> LysW-gamma-L-lysine + 2-Oxoglutarate (R09778, EC 2.6.1.118). Catalysed by [amino-group carrier protein]-gamma-(L-lysyl/L-ornithyl)-L-glutamate aminotransferase: DU502_01255.
(5) LysW-gamma-L-lysine => L-Lysine. LysW-gamma-L-lysine + H2O <=> L-Lysine + alpha-Aminoadipate carrier protein LysW (R09779, EC 3.5.1.130). Catalysed by [amino group carrier protein]-lysine/ornithine hydrolase: DU502_01250.

[Reaction sequence 6 (genes listed for only part of it)]
(1) Pyruvate => (R)-2-Methylmalate. Reaction R07399. No gene is listed for this step.
(2) (R)-2-Methylmalate => 2-Methylmaleate. (R)-2-Methylmalate <=> 2-Methylmaleate + H2O (R03896, EC 4.2.1.35). Catalysed by 3-isopropylmalate/(R)-2-methylmalate dehydratase large subunit: leuC; 3-isopropylmalate/(R)-2-methylmalate dehydratase small subunit: leuD.
(3) 2-Methylmaleate => D-erythro-3-Methylmalate. 2-Methylmaleate + H2O <=> D-erythro-3-Methylmalate (R03898, EC 4.2.1.35). Catalysed by 3-isopropylmalate/(R)-2-methylmalate dehydratase large subunit: leuC; 3-isopropylmalate/(R)-2-methylmalate dehydratase small subunit: leuD.
(4) D-erythro-3-Methylmalate => 2-Oxobutanoate. 2-Oxobutanoate + CO2 + NADH + H+ <=> D-erythro-3-Methylmalate + NAD+ (R00994, EC 1.1.1.85). Catalysed by 3-isopropylmalate dehydrogenase: DU502_10870.

[Further reactions]
- N-Acetylornithine => L-Ornithine. N-Acetylornithine + H2O <=> Acetate + L-Ornithine (R00669, EC 3.5.1.16). Catalysed by acetylornithine deacetylase: DU502_16505.
- L-Aspartate => 4-Phospho-L-aspartate. ATP + L-Aspartate <=> ADP + 4-Phospho-L-aspartate (R00480, EC 2.7.2.4). Catalysed by aspartate kinase: DU502_01080.
- 4-Phospho-L-aspartate => L-Aspartate 4-semialdehyde. L-Aspartate 4-semialdehyde + Orthophosphate + NADP+ <=> 4-Phospho-L-aspartate + NADPH + H+ (R02291, EC 1.2.1.11). Catalysed by aspartate-semialdehyde dehydrogenase: asd (DU502_08520).
- Links 2-Oxoglutarate + L-Phenylalanine and L-Glutamate + Phenylpyruvate. L-Phenylalanine + 2-Oxoglutarate <=> Phenylpyruvate + L-Glutamate (R00694, EC 2.6.1.1). Catalysed by aspartate aminotransferase: DU502_04760, DU502_06840, DU502_08295, DU502_09485.
- Links 2-Oxoglutarate + L-Tyrosine and L-Glutamate + 3-(4-Hydroxyphenyl)pyruvate. L-Tyrosine + 2-Oxoglutarate <=> 3-(4-Hydroxyphenyl)pyruvate + L-Glutamate (R00734, EC 2.6.1.1). Catalysed by aspartate aminotransferase: DU502_04760, DU502_06840, DU502_08295, DU502_09485.
- 2-Oxoglutarate => Succinyl-CoA. 2 Reduced ferredoxin + Succinyl-CoA + CO2 + 2 H+ <=> 2 Oxidized ferredoxin + 2-Oxoglutarate + CoA (R01197, EC 1.2.7.11, 1.2.7.3). Catalysed by 2-oxoglutarate/2-oxoacid ferredoxin oxidoreductase subunit alpha: DU502_06930; 2-oxoglutarate/2-oxoacid ferredoxin oxidoreductase subunit beta: DU502_06925.
- 2-Oxoglutarate => Succinyl-CoA. 2-Oxoglutarate + CoA + NAD+ <=> Succinyl-CoA + CO2 + NADH + H+ (R08549, EC 1.2.1.105). Catalysed by dihydrolipoyl dehydrogenase: lpdA (DU502_00275).
- 2-Oxoadipate => Glutaryl-CoA. 2-Oxoadipate + CoA + NAD+ <=> Glutaryl-CoA + CO2 + NADH + H+ (R01933, EC 1.2.1.-). Catalysed by dihydrolipoyl dehydrogenase: lpdA.
- Pyruvate => Acetyl-CoA. Pyruvate + CoA + NAD+ <=> Acetyl-CoA + CO2 + NADH + H+ (R00209, EC 1.2.1.104). Catalysed by pyruvate dehydrogenase E1 component subunit alpha: pdhA (DU502_00370), pdhA (DU502_06685); pyruvate dehydrogenase E1 component subunit beta: DU502_00365; dihydrolipoyl dehydrogenase: lpdA; pyruvate dehydrogenase E2 component (dihydrolipoyllysine-residue acetyltransferase): DU502_00360.
- Pyruvate => Acetyl-CoA. 2 Reduced ferredoxin + Acetyl-CoA + CO2 + 2 H+ <=> 2 Oxidized ferredoxin + Pyruvate + CoA (R01196, EC 1.2.7.1, 1.2.7.11). Catalysed by pyruvate ferredoxin oxidoreductase alpha subunit: DU502_06395; pyruvate ferredoxin oxidoreductase beta subunit: DU502_06390; 2-oxoglutarate/2-oxoacid ferredoxin oxidoreductase subunit alpha: DU502_06930; 2-oxoglutarate/2-oxoacid ferredoxin oxidoreductase subunit beta: DU502_06925.
- 3-Methyl-2-oxobutanoic acid => 2-Methylpropanoyl-CoA. 3-Methyl-2-oxobutanoic acid + CoA + NAD+ <=> 2-Methylpropanoyl-CoA + CO2 + NADH + H+ (R01210, EC 1.2.1.25). Catalysed by dihydrolipoyl dehydrogenase: lpdA.
- 2-Oxobutanoate => Propanoyl-CoA. 2 Oxidized ferredoxin + 2-Oxobutanoate + CoA <=> 2 Reduced ferredoxin + Propanoyl-CoA + CO2 + 2 H+ (R01199, EC 1.2.7.1). Catalysed by pyruvate ferredoxin oxidoreductase alpha subunit: DU502_06395; pyruvate ferredoxin oxidoreductase beta subunit: DU502_06390.
- 2-Oxobutanoate <=> (S)-2-Aminobutanoate. (S)-2-Aminobutanoate + 2-Oxoglutarate <=> 2-Oxobutanoate + L-Glutamate (R10991, EC 2.6.1.42). Catalysed by branched-chain amino acid aminotransferase: DU502_02325, DU502_06775, DU502_15130.
- (S)-3-Methyl-2-oxopentanoic acid => (S)-2-Methylbutanoyl-CoA. (S)-3-Methyl-2-oxopentanoic acid + CoA + NAD+ <=> (S)-2-Methylbutanoyl-CoA + CO2 + NADH + H+ (R03171, EC 1.2.1.25). Catalysed by dihydrolipoyl dehydrogenase: lpdA.
- Oxaloacetate <=> L-Aspartate. L-Aspartate + 2-Oxoglutarate <=> Oxaloacetate + L-Glutamate (R00355, EC 2.6.1.1). Catalysed by aspartate aminotransferase: DU502_04760, DU502_06840, DU502_08295, DU502_09485.
- alpha-Isopropylmalate => (2R,3S)-3-Isopropylmalate. (2R,3S)-3-Isopropylmalate <=> alpha-Isopropylmalate (R10170, EC 4.2.1.33). Catalysed by 3-isopropylmalate/(R)-2-methylmalate dehydratase large subunit: leuC; 3-isopropylmalate/(R)-2-methylmalate dehydratase small subunit: leuD.
- (2R,3S)-3-Isopropylmalate => 4-Methyl-2-oxopentanoate. (2R,3S)-3-Isopropylmalate + NAD+ <=> 4-Methyl-2-oxopentanoate + CO2 + NADH + H+ (R10052, EC 1.1.1.85). Catalysed by 3-isopropylmalate dehydrogenase: DU502_10870.
- 4-Methyl-2-oxopentanoate <=> L-Leucine. L-Leucine + 2-Oxoglutarate <=> 4-Methyl-2-oxopentanoate + L-Glutamate (R01090, EC 2.6.1.42). Catalysed by branched-chain amino acid aminotransferase: DU502_02325, DU502_06775, DU502_15130.
- 4-Methyl-2-oxopentanoate => 3-Methylbutanoyl-CoA. 4-Methyl-2-oxopentanoate + CoA + NAD+ <=> 3-Methylbutanoyl-CoA + CO2 + NADH + H+ (R01651, EC 1.2.1.25). Catalysed by dihydrolipoyl dehydrogenase: lpdA.
- L-Alanine <=> Pyruvate. L-Alanine + Glyoxylate <=> Pyruvate + Glycine (R00369, EC 2.6.1.44). Catalysed by alanine-glyoxylate transaminase / serine-glyoxylate transaminase / serine-pyruvate transaminase: DU502_06280.
- 2-(2'-Methylthio)ethylmalic acid <=> 3-(2'-Methylthio)ethylmalic acid (R08620, EC 4.2.1.170). Catalysed by 3-isopropylmalate/(R)-2-methylmalate dehydratase large subunit: leuC.
- Links 2-Oxo-5-methylthiopentanoic acid and Homomethionine. 2-Oxo-5-methylthiopentanoic acid + L-Amino acid <=> Homomethionine + 2-Oxo acid (R08622, EC 2.6.1.-). Catalysed by branched-chain amino acid aminotransferase: DU502_02325, DU502_06775, DU502_15130.
- 2-(3'-Methylthio)propylmalic acid <=> 3-(3'-Methylthio)propylmalic acid (R08624, EC 4.2.1.170). Catalysed by 3-isopropylmalate/(R)-2-methylmalate dehydratase large subunit: leuC.
- Links 2-Oxo-6-methylthiohexanoic acid and Dihomomethionine. 2-Oxo-6-methylthiohexanoic acid + L-Amino acid <=> Dihomomethionine + 2-Oxo acid (R08626, EC 2.6.1.-). Catalysed by branched-chain amino acid aminotransferase: DU502_02325, DU502_06775, DU502_15130.
- 2-(4'-Methylthio)butylmalic acid <=> 3-(4'-Methylthio)butylmalic acid (R08628, EC 4.2.1.170). Catalysed by 3-isopropylmalate/(R)-2-methylmalate dehydratase large subunit: leuC.
- 2-(5'-Methylthio)pentylmalic acid <=> 3-(5'-Methylthio)pentylmalic acid (R08634, EC 4.2.1.170). Catalysed by 3-isopropylmalate/(R)-2-methylmalate dehydratase large subunit: leuC.
- 2-(6'-Methylthio)hexylmalic acid <=> 3-(6'-Methylthio)hexylmalic acid (R08641, EC 4.2.1.170). Catalysed by 3-isopropylmalate/(R)-2-methylmalate dehydratase large subunit: leuC.
- 2-(7'-Methylthio)heptylmalic acid <=> 3-(7'-Methylthio)heptylmalic acid (R08645, EC 4.2.1.170). Catalysed by 3-isopropylmalate/(R)-2-methylmalate dehydratase large subunit: leuC.

The pathway described above: 2-Oxocarboxylic acid metabolism - Haloplanus aerogenes
KEGG pathway haer01210
Class: Pathway map

[Modules complete in this genome]
- Valine/isoleucine biosynthesis, pyruvate => valine / 2-oxobutanoate => isoleucine (M00019)
- Citrate cycle, first carbon oxidation, oxaloacetate => 2-oxoglutarate (M00010)
- Citrate cycle, second carbon oxidation, 2-oxoglutarate => oxaloacetate (M00011)
- Ornithine biosynthesis, mediated by LysW, glutamate => ornithine (M00763)
- Leucine biosynthesis, 2-oxoisovalerate => 2-oxoisocaproate (M00432)
- Pyruvate oxidation, pyruvate => acetyl-CoA (M00307)
